AGORA2 Mycobacterium avium subsp paratuberculosis K 10: Starch and sucrose metabolism
Organism: Mycobacterium avium subsp paratuberculosis K 10
16 reactions and 22 genes.
Reactions are grouped by the subsystem they have in other AGORA2 strains.

reaction | equation | compartment | EC | gene rule | PMID
1,4-beta-D-Glucan glucohydrolase | cellobiose + H2O -> 2 D-glucose | cytoplasm | 3.2.1.21 | WP_003879141.1 or MAP_RS18610 | -
beta-glucosidase (methyl-alpha-D-glucoside) | H2O + alpha-Methyl-D-glucoside <-> D-glucose + methanol | cytoplasm | 3.2.1.21 | MAP_RS18610 or WP_003879141.1 | -
beta-glucosidase | H2O + beta-Methylglucoside <-> D-glucose + methanol | cytoplasm | 3.2.1.21 | WP_003879141.1 or MAP_RS18610 | -
Maltose phosphorylase | Maltose + phosphate <-> beta D-Glucose 1-phosphate + D-glucose | cytoplasm | 2.4.1.8 | MAP_RS17950 and MAP_RS17950 | -
alpha,alpha-Trehalose:orthophosphate beta-D-glucosyltransferase | phosphate + Trehalose <-> beta D-Glucose 1-phosphate + D-glucose | cytoplasm | 2.4.1.64 | MAP_RS17950 and MAP_RS17950 | -
Sucrose:sucrose 1F-beta-D-fructosyltransferase | 2 Sucrose <-> 1F-beta-D-Fructosylsucrose + D-glucose | cytoplasm | - | MAP_RS12385 or WP_003873200.1 | -
glycogen phosphorylase | Glycogen + phosphate -> D-Glucose 1-phosphate | cytoplasm | - | MAP_RS12395 or WP_003873202.1 | -
3 phospho D glyceroyl phosphate alpha D glucose 1 phosphate 6 phosphotransferase | 3-Phospho-D-glyceroyl phosphate + D-Glucose 1-phosphate <-> 3-Phospho-D-glycerate + Alpha-D-Glucose 1,6-bisphosphate | cytoplasm | - | WP_003874997.1 or MAP_RS15595 | -
alpha,alpha-trehalose-phosphate synthase (UDP-forming) | D-Glucose 6-phosphate + UDPglucose -> H+ + alpha,alpha-Trehalose 6-phosphate + UDP | cytoplasm | 2.4.1.15 | MAP_RS02915 | -
trehalose-phosphatase | H2O + alpha,alpha-Trehalose 6-phosphate -> phosphate + Trehalose | cytoplasm | 3.1.3.12 | MAP_RS17880 or MAP_RS17875 | -
maltose trehalose isomerase | Trehalose <-> Maltose | cytoplasm | 5.4.99.16 | MAP_RS18125 or WP_003874243.1 or MAP_RS03440 or MAP_RS06230 or WP_003876119.1 or WP_003877225.1 or WP_029245574.1 | -
Amylomaltase (maltotriose) | Maltose + maltotriose -> D-glucose + Maltotetraose | cytoplasm | 2.4.1.25 | MAP_RS07635 | -
Amylomaltase (maltotetraose) | Maltose + Maltotetraose -> D-glucose + maltopentaose | cytoplasm | 2.4.1.25 | MAP_RS07635 | -
Amylomaltase (maltopentaose) | Maltose + maltopentaose -> D-glucose + Maltohexaose | cytoplasm | 2.4.1.25 | MAP_RS07635 | -
Amylomaltase (maltohexaose) | Maltose + Maltohexaose -> D-glucose + maltoheptaose | cytoplasm | 2.4.1.25 | MAP_RS07635 | -
Alpha-Glucosidase | H2O + Maltose -> 2 D-glucose | cytoplasm | 3.2.1.20 | WP_015632740.1 or MAP_RS21150 | -